AGORA2 Campylobacter jejuni subsp jejuni 55037: Xenobiotics metabolism
Organism: Campylobacter jejuni subsp jejuni 55037
23 reactions and 18 genes.

reaction | equation | compartment | EC | gene rule | PMID
alcophosphamide:NAD+ oxidoreductase | Aldophosphamide + proton + Nicotinamide adenine dinucleotide - reduced <=> Alcophosphamide + Nicotinamide adenine dinucleotide | cytosol | - | CJE12_RS04130 or WP_002878272.1 | -
2-carboxybenzaldehyde dehydrogenase | Water + Nicotinamide adenine dinucleotide + o-Formylbenzoic acid <=> 2 proton + Nicotinamide adenine dinucleotide - reduced + Phthalate | cytosol | - | CJE12_RS02305 or WP_002866058.1 | -
cyclohexane-1,2-dione acylhydrolase (decyclizing) | 6-Oxohexanoate + proton <=> Cyclohexan-1,2-dione + Water | cytosol | - | WP_002877918.1 | -
cis-3-Chloro-2-propene-1-ol:NAD+ oxidoreductase | cis-3-Chloro-2-propene-1-ol + Nicotinamide adenine dinucleotide <=> cis-3-Chloroallyl aldehyde + proton + Nicotinamide adenine dinucleotide - reduced | cytosol | - | WP_002878272.1 or CJE12_RS04130 | -
5-deoxy-5-fluorocytidine aminohydrolase | 5-Deoxy-5-fluorocytidine + Water + proton <=> 5-Deoxy-5-fluorouridine + Ammonium | cytosol | - | CJE12_RS04590 | -
formaldehyde:NAD+ oxidoreductase (mycothiol-formylating) | formaldehyde + Mycothiol + Nicotinamide adenine dinucleotide <=> proton + Nicotinamide adenine dinucleotide - reduced + S-Formylmycothiol | cytosol | - | WP_002866058.1 or CJE12_RS02305 | -
ATP:5-fluorodeoxyuridine 5-phosphotransferase | 5-Fluorodeoxyuridine + ATP <=> 5-Fluorodeoxyuridine monophosphate + ADP | cytosol | - | WP_002876965.1 | -
5-fluorouridine monophosphate:diphosphate phospho-alpha-D-ribosyl-transferase | 5-Fluorouracil + proton + 5-Phospho-alpha-D-ribose 1-diphosphate <=> 5-Fluorouridine monophosphate + Diphosphate | cytosol | - | CJE12_RS04875 or WP_002866352.1 | -
ATP:guanidinoethyyl-methyl-phosphate phosphotransferase | ATP + Guanidinoethyl methyl phosphate <=> ADP + proton + N-Phosphoguanidinoethyl methyl phosphate | cytosol | - | CJE12_RS03905 or WP_002860421.1 | -
(1-Hydroxycyclohexan-1-yl)acetyl-CoA cyclohexanone-lyase | (1-Hydroxycyclohexan-1-yl)acetyl-CoA <=> Acetyl-CoA + Cyclohexanone + proton | cytosol | - | CJE12_RS03545 | -
Trichloroethanol:NAD+ Oxidoreductase | Chloral Hydrate + proton + Nicotinamide adenine dinucleotide - reduced => Trichloroethanol + Water + Nicotinamide adenine dinucleotide | cytosol | 1.1.1.1 | CJE12_RS04130 or WP_002878272.1 | -
4-Hydroxymethylsalicylaldehyde: NAD+ Oxidoreductase | 2-Hydroxy-4-hydroxymethyl-benzaldehyde + Water + Nicotinamide adenine dinucleotide <=> 4-Hydroxymethylsalicylate + 2 proton + Nicotinamide adenine dinucleotide - reduced | cytosol | - | WP_002866058.1 or CJE12_RS02305 | -
1-Hydroxy-2-naphthaldehyde: NAD+ Oxidoreductase | 1-Hydroxy-2-naphthaldehyde + Water + Nicotinamide adenine dinucleotide <=> 1-Hydroxy-2-naphthoate + 2 proton + Nicotinamide adenine dinucleotide - reduced | cytosol | - | CJE12_RS02305 or WP_002866058.1 | -
4-hydroxy-5-phenyltetrahydro-1,3-oxazin-2-one:NAD+ oxidoreductase | 4-Hydroxy-5-phenyltetrahydro-1,3-oxazin-2-one + Nicotinamide adenine dinucleotide <=> 5-Phenyl-1,3-oxazinane-2,4-dione + proton + Nicotinamide adenine dinucleotide - reduced | cytosol | - | WP_002878272.1 or CJE12_RS04130 | -
ATP:5-methyldeoxycytidine-5-phosphate phosphotransferase | ATP + Deoxy-5-methylcytidylate <=> 5-Methyldeoxycytidine diphosphate + ADP | cytosol | - | WP_002854049.1 | -
3-Methylsalicylaldehyde: NAD+ Oxidoreductase | Water + 2-Hydroxy-3-methylbenzaldehyde + Nicotinamide adenine dinucleotide <=> 3-Methylsalicylate + 2 proton + Nicotinamide adenine dinucleotide - reduced | cytosol | - | WP_002866058.1 or CJE12_RS02305 | -
1-Naphthaldehyde: NAD+ Oxidoreductase | 1-Naphthaldehyde + Water + Nicotinamide adenine dinucleotide <=> alpha-Naphthoic acid + 2 proton + Nicotinamide adenine dinucleotide - reduced | cytosol | - | CJE12_RS02305 or WP_002866058.1 | -
2-Naphthaldehyde: NAD+ Oxidoreductase | 2-Naphthaldehyde + Water + Nicotinamide adenine dinucleotide <=> beta-Naphthoic acid + 2 proton + Nicotinamide adenine dinucleotide - reduced | cytosol | - | WP_002866058.1 or CJE12_RS02305 | -
Pentanamide amidohydrolase | Water + Pentanamide <=> Valeric Acid + Ammonium | cytosol | - | WP_002867084.1 or WP_002867083.1 | -
2-phenyl-1,3-propanediol monocarbamate:NAD+ oxidoreductase | 2-Phenyl-1,3-propanediol monocarbamate + Nicotinamide adenine dinucleotide <=> 3-Carbamoyl-2-phenylpropionaldehyde + proton + Nicotinamide adenine dinucleotide - reduced | cytosol | - | WP_002878272.1 or CJE12_RS04130 | -
trans-3-Chloro-2-propene-1-ol:NAD+ oxidoreductase | Nicotinamide adenine dinucleotide + trans-3-Chloro-2-propene-1-ol <=> proton + Nicotinamide adenine dinucleotide - reduced + trans-3-Chloroallyl aldehyde | cytosol | - | CJE12_RS04130 or WP_002878272.1 | -
6-thioinosine 5-monophosphate:NAD+ oxidoreductase | 6-Thioinosine 5-monophosphate + Water + Nicotinamide adenine dinucleotide <=> 6-Thioxanthine 5-monophosphate + proton + Nicotinamide adenine dinucleotide - reduced | cytosol | - | WP_002856408.1 | -
ATP:viomycin O-phosphotransferase | ATP + Viomycin <=> ADP + proton + O-Phosphoviomycin | cytosol | - | CJE12_RS00635 or WP_002866390.1 | -